glycine biosynthesis II in Faecalibacterium sp. CAG:82
Subsystem of 1262898.0 (lanl/friendlyNets), a genome-scale metabolic model of Faecalibacterium sp. CAG:82. It holds 3 reactions.
The model file names no subsystems; reactions are grouped by the subsystem or pathway that their identifiers have in BiGG, VMH, KEGG or MetaCyc, so a group may be only a fragment of its pathway.

- DIHYDROLIPOYL-GCVH + NAD → PROTEIN-LIPOYLLYSINE + NADH + H+ in the cytosol. RXN-8629 (EC 1.8.1.4), no gene assigned.
- Glycine + H+ + PROTEIN-LIPOYLLYSINE → CO2 + AMINOMETHYLDIHYDROLIPOYL-GCVH in the cytosol. glycine:H-protein-lipoyllysine oxidoreductase (decarboxylating, acceptor-amino-methylating) (EC 1.4.4.2), no gene assigned.
- AMINOMETHYLDIHYDROLIPOYL-GCVH + Tetrahydrofolate → NH3 + 5-10-Methylenetetrahydrofolate + DIHYDROLIPOYL-GCVH in the cytosol. [protein]-8-S-aminomethyldihydrolipoyllysine:tetrahydrofolate aminomethyltransferase (ammonia-forming) (EC 2.1.2.10), no gene assigned.